Cardiolipin Biosynthesis CL(20:2(11Z,14Z)/18:4(6Z,9Z,12Z,15Z)/20:5(5Z,8Z,11Z,14Z,17Z)/20:5(5Z,8Z,11Z,14Z,17Z)) (SMP0706834)

Organism: Rattus norvegicus
Category: Metabolite Pathway / Metabolic

Summary:
Cardiolipin (CL) is an important component of the inner mitochondrial membrane where it constitutes about 20% of the total lipid composition. It is essential for the optimal function of numerous enzymes that are involved in mitochondrial energy metabolism (Wikipedia). Cardiolipin biosynthesis occurs mainly in the mitochondria, but there also exists an alternative synthesis route for CDP-diacylglycerol that takes place in the endoplasmic reticulum. This second route may supplement this pathway. All membrane-localized enzymes are coloured dark green in the image. First, dihydroxyacetone phosphate (or glycerone phosphate) from glycolysis is used by the cytosolic enzyme glycerol-3-phosphate dehydrogenase [NAD(+)] to synthesize sn-glycerol 3-phosphate. Second, the mitochondrial outer membrane enzyme glycerol-3-phosphate acyltransferase esterifies an acyl-group to the sn-1 position of sn-glycerol 3-phosphate to form 1-acyl-sn-glycerol 3-phosphate (lysophosphatidic acid or LPA). Third, the enzyme 1-acyl-sn-glycerol-3-phosphate acyltransferase converts LPA into phosphatidic acid (PA or 1,2-diacyl-sn-glycerol 3-phosphate) by esterifying an acyl-group to the sn-2 position of the glycerol backbone. PA is then transferred to the inner mitochondrial membrane to continue cardiolipin synthesis. Fourth, magnesium-dependent phosphatidate cytidylyltransferase catalyzes the conversion of PA into CDP-diacylglycerol. Fifth, CDP-diacylglycerol--glycerol-3-phosphate 3-phosphatidyltransferase synthesizes phosphatidylglycerophosphate (PGP). Sixth, phosphatidylglycerophosphatase and protein-tyrosine phosphatase dephosphorylates PGP to form phosphatidylglycerol (PG). Last, cardiolipin synthase catalyzes the synthesis of cardiolipin by transferring a phosphatidyl group from a second CDP-diacylglycerol to PG. It requires a divalent metal cation cofactor.

References:
PMID 15057822, PMID 22673903, PMID 15489334, PMID 15632090